The Consensus Genome-Scale Metabolic Model of Yeast (hongzhonglu/digital_cell_course), a genome-scale metabolic model of Saccharomyces cerevisiae S288C: subsystems with one or two reactions

- H+ + L-alanine + pimeloyl-CoA => 8-amino-7-oxononanoate + CO2 + CoA in the cytoplasm. 8-amino-7-oxononanoate synthase, no gene assigned. PMID 16269718. model.S(601,77) curated (PR #222)
Subsystem: Biotin metabolism

- 2 acetyl-CoA <=> acetoacetyl-CoA + CoA in the cytoplasm. acetyl-CoA C-acetyltransferase (EC 2.3.1.9), encoded by ERG10 [YPL028W].
- 2 acetyl-CoA <=> acetoacetyl-CoA + CoA in the mitochondrion. acetyl-CoA C-acetyltransferase (EC 2.3.1.9), encoded by ERG10 [YPL028W].
Subsystem: Fatty acid degradation

- 6-O-{alpha-D-mannosyl-(1->2)-alpha-D-mannosyl-(1->6)-2-O-[(2-aminoethyl)phosphoryl]-alpha-D-mannosyl-(1->4)-alpha-D-glucosaminyl}-O-acyl-1-phosphatidyl-1D-myo-inositol + phosphatidylethanolamine backbone <=> 6-[6-(2-aminoethylphosphoryl)-alpha-mannosyl-(1->6)-2-(2-aminoethylphosphoryl)-alpha-mannosyl-(1->6)-alpha-2-(2-aminoethylphosphoryl)mannosyl-(1->4)-alpha-glucosaminyl]-O-acyl-1-phosphatidyl-1D-myo-inositol + diglyceride backbone in the endoplasmic reticulum. GPI-anchor assembly, step 9 (EC 2.-.-.-), encoded by GPI11 [YDR302W] or GPI13 [YLL031C]. PMID 10793139.
Subsystem: Glycosylphosphatidylinositol (gpi)-anchor biosynthesis

- (2S,3R)-3-hydroxybutane-1,2,3-tricarboxylic acid => pyruvate + succinate in the mitochondrion. methylisocitrate lyase (EC 4.1.3.30), encoded by ICL2 [YPR006C]. PMID 16332871.
- dihydroxyacetone phosphate => methylglyoxal + phosphate in the cytoplasm. methylglyoxal synthase, no gene assigned.
Subsystem: Propanoate metabolism

- cis-aconitate <=> trans-aconitate in the mitochondrion. spontaneous cis-aconitate(3-) to trans-aconitate, no gene assigned. PMID 11329290.
- cis-aconitate <=> trans-aconitate in the cytoplasm. spontaneous cis-aconitate(3-) to trans-aconitate, no gene assigned. PMID 11329290.
Subsystem: C5-branched dibasic acid metabolism

- zymosterol [extracellular] <=> zymosterol [cell envelope]. zymosterol transport, encoded by PDR11 [YIL013C] or AUS1 [YOR011W]. PMID 12077145.
Subsystem: Transport [e, ce]

- 2 H+ + 2 superoxide => hydrogen peroxide + oxygen in the mitochondrion. superoxide:superoxide oxidoreductase (EC 1.15.1.1), encoded by SOD2 [YHR008C]. added after new annotation (PR #142) | rxnDirection curated (PR #227)
- 2 H+ + 2 superoxide => hydrogen peroxide + oxygen in the cytoplasm. superoxide:superoxide oxidoreductase (EC 1.15.1.1), encoded by SOD1 [YJR104C]. added after new annotation (PR #142) | rxnDirection curated (PR #227)
Subsystem: Superoxide metabolism

- Zn(2+) [mitochondrion] <=> Zn(2+) [vacuole]. Zinc transporter YKE4, encoded by ZRC1 [YMR243C] or COT1 [YOR316C]. added after new annotation (PR #142)
Subsystem: Transport [m, v]

- ATP + bicarbonate + L-threonine => diphosphate + H2O + L-Threonylcarbamoyladenylate in the cytoplasm. ATP:L-threonyl,bicarbonate adenylyltransferase (EC 2.7.7.87), encoded by SUA5 [YGL169W]. added after new annotation (PR #142)
Subsystem: Threonylcarbamoyladenosine metabolism

- fumarate + H+ + NADH => NAD + succinate in the mitochondrion. succinate:NAD+ oxidoreductase (EC 1.3.1.6), encoded by OSM1 [YJR051W]. added after new annotation (PR #142) | rxnDirection curated (PR #227)
Subsystem: Cellular response to anaerobic conditions

- H2O + cysteamine S-phosphate => phosphate + cysteamine in the cytoplasm. alkaline phosphatase (EC 3.1.3.-), no gene assigned. added after the Biolog update (PR #149); rhea:37251;cysteamine S-phosphate_P Source
- oxygen + cysteamine => H+ + hypotaurine in the cytoplasm. Cysteamine:oxygen oxidoreductase (EC 1.13.11.19), no gene assigned. added after the Biolog update (PR #149); rhea:14409;cysteamine S-phosphate_P Source
Subsystem: Taurine and hypotaurine metabolism